EMBL GEMs Kosakonia sacchari SP1: Tyrosine metabolism
Organism: Kosakonia sacchari SP1
4 reactions and 3 genes.
The model file names no subsystems; reactions are grouped by the subsystem or pathway that their identifiers have in BiGG, VMH, KEGG or MetaCyc, so a group may be only a fragment of its pathway.

1. 4 carboxy 2 hydroxymuconate 6 semialdehyde dehydrogenase (4C2HM6SADH), EC 1.2.1.60
   H2O + Nicotinamide adenine dinucleotide + 2-Hydroxy-5-carboxymethylmuconate-Semialdehyde => 2 H+ + Nicotinamide adenine dinucleotide - reduced + 5-Carboxymethyl-2-hydroxymuconate  (cytosol)

2. 5 carboxymethyl 2 hydroxymuconate delta isomerase (5CM2HMUDI), EC 5.3.3.10
   5-Carboxymethyl-2-hydroxymuconate => 5-Carboxy-2-oxohept-3-enedioate  (cytosol)

3. 2-hydroxyhepta-2,4-diene-1,7-dioate isomerase (HHDDI)
   2-Hydroxyhepta-2-4-dienedioate <=> 2-Oxohept-3-ene-1,7-dioate  (cytosol)
   Genes: C813_RS32620 or C813_RS26640

4. 2-oxo-hept-3-ene-1,7-dioate hydratase (OHEDH), EC 4.2.1.-
   H2O + 2-Oxohept-3-ene-1,7-dioate => 2,4-Dihydroxyhept-2-enedioate  (cytosol)
   Genes: C813_RS46075

Genes: C813_RS32620, C813_RS26640, C813_RS46075